Novobiocin biosynthesis in Burkholderia cepacia GG4
Subsystem of Path2Models BMID000000142281, a genome-scale metabolic model of Burkholderia cepacia GG4. It holds 2 reactions and 6 genes.
The model assigns no subsystems; reactions are grouped by the KEGG pathway of their KEGG reaction, so a group may be only a fragment of its pathway. Arrows are two-way because the pipeline did not curate directions.

reaction | equation | compartment | EC | gene rule | PMID
MNXR32524_i: L-tyrosine:2-oxoglutarate aminotransferase | 2-oxoglutarate + L-tyrosine zwitterion <-> 3-(4-hydroxyphenyl)pyruvate + L-glutamate | intracellular | 2.6.1.1, 2.6.1.5, 2.6.1.57, 2.6.1.9 | GEM_0634 or GEM_3096 or GEM_1205 or GEM_1265 or GEM_4282 | -
MNXR4402_i: Prephenate:NAD+ oxidoreductase(decarboxylating) | prephenate + NAD(+) <-> NADH(2-) + CO(2) + 3-(4-hydroxyphenyl)pyruvate | intracellular | 1.3.1.12, 1.3.1.43, 1.3.1.52 | GEM_2476 | -